One subsystem of C_comes_ATCC27758 (cumbof/muODE), a genome-scale metabolic model of an organism or community that the file does not name: 13 reactions and 2 genes.

1. Adenosine:phosphate alpha-D-ribosyltransferase, EC 2.4.2.1
   Phosphate + Adenosine <-> Ribose 1-phosphate + Adenine  (cytosol)
   Genes: NZ_DS499549_1_29

2. Deoxyadenosine:orthophosphate ribosyltransferase, EC 2.4.2.1
   Phosphate + Deoxyadenosine <-> Adenine + deoxyribose-1-phosphate  (cytosol)
   Genes: NZ_DS499549_1_29

3. Deoxyguanosine:orthophosphate ribosyltransferase, EC 2.4.2.1
   Phosphate + Deoxyguanosine <-> Guanine + deoxyribose-1-phosphate  (cytosol)
   Genes: NZ_DS499549_1_29

4. GMP:diphosphate 5-phospho-alpha-D-ribosyltransferase, EC 2.4.2.22
   PRPP + Guanine -> H+ + PPi + GMP  (cytosol)

5. guanosine:phosphate alpha-D-ribosyltransferase, EC 2.4.2.1
   Phosphate + Guanosine <-> Ribose 1-phosphate + Guanine  (cytosol)
   Genes: NZ_DS499549_1_29

6. inosine:phosphate alpha-D-ribosyltransferase, EC 2.4.2.1
   Phosphate + Inosine <-> Ribose 1-phosphate + HYXN  (cytosol)
   Genes: NZ_DS499549_1_29

7. Deoxyinosine:orthophosphate ribosyltransferase, EC 2.4.2.1
   Phosphate + Deoxyinosine <-> HYXN + deoxyribose-1-phosphate  (cytosol)
   Genes: NZ_DS499549_1_29

8. deoxyuridine:orthophosphate 2-deoxy-D-ribosyltransferase, EC 2.4.2.3, 2.4.2.2
   Phosphate + Deoxyuridine <-> Uracil + deoxyribose-1-phosphate  (cytosol)
   Genes: NZ_DS499549_1_29

9. purine-nucleoside:phosphate ribosyltransferase, EC 2.4.2.1
   Phosphate + Nebularine <-> Ribose 1-phosphate + Purine  (cytosol)
   Genes: NZ_DS499549_1_29

10. N-Ribosylnicotinamide:orthophosphate ribosyltransferase, EC 2.4.2.1
   Phosphate + N-Ribosylnicotinamide -> H+ + Ribose 1-phosphate + Nicotinamide  (cytosol)
   Genes: NZ_DS499549_1_29

11. Nicotinate D-ribonucleoside:orthophosphate ribosyltransferase, EC 2.4.2.1
   Phosphate + Nicotinate D-ribonucleoside -> H+ + Ribose 1-phosphate + Niacin  (cytosol)
   Genes: NZ_DS499549_1_29

12. Xanthosine:orthophosphate ribosyltransferase, EC 2.4.2.1
   Phosphate + Xanthosine -> Ribose 1-phosphate + XAN  (cytosol)
   Genes: NZ_DS499549_1_29

13. XMP:pyrophosphate phosphoribosyltransferase, EC 2.4.2.22
   PRPP + XAN -> H+ + PPi + XMP  (cytosol)
   Genes: NZ_DS499514_1_2

Genes: NZ_DS499549_1_29, NZ_DS499514_1_2

Subsystem: adenine and adenosine salvage III